all-trans-farnesol biosynthesis in an organism or community that the file does not name
Subsystem of Mada106 (Talon-Jost/SynCom), a genome-scale metabolic model of an organism or community that the file does not name. It holds 3 reactions and 1 gene.

1. Isopentenyl-diphosphate delta3-delta2-isomerase, EC 5.3.3.2
   Isopentenyldiphosphate <-> DMAPP  (cytosol)

2. Geranyl-diphosphate:isopentenyl-diphosphate geranyltrans-transferase, EC 2.5.1.10
   Isopentenyldiphosphate + Geranyldiphosphate -> PPi + H+ + Farnesyldiphosphate  (cytosol)
   Genes: gnl_DSMZ_unitig_0_quiver_consensus_457954_458868

3. Isopentenyl phosphate isomerase, EC 5.3.3.2
   Isopentenyl phosphate <-> DMAP  (cytosol)